KBase model GCF_000012965.1: Pentose phosphate pathway
Organism: Sulfurimonas denitrificans DSM 1251
5 reactions and 7 genes.
The model file names no subsystems; reactions are grouped by the subsystem or pathway that their identifiers have in BiGG, VMH, KEGG or MetaCyc, so a group may be only a fragment of its pathway.

reaction | equation | compartment | EC | gene rule | PMID
sedoheptulose-7-phosphate:D-glyceraldehyde-3-phosphate glyceronetransferase | Glyceraldehyde3-phosphate + Sedoheptulose7-phosphate <=> D-fructose-6-phosphate + D-Erythrose4-phosphate | cytosol | 2.2.1.2 | SUDEN_RS02435 | -
Sedoheptulose-7-phosphate:D-glyceraldehyde-3-phosphate glycolaldehyde transferase | Glyceraldehyde3-phosphate + Sedoheptulose7-phosphate <=> ribose-5-phosphate + D-Xylulose5-phosphate | cytosol | 2.2.1.1 | (SUDEN_RS00915 and SUDEN_RS01750) or SUDEN_RS00910 | -
D-ribose-5-phosphate aldose-ketose-isomerase | ribose-5-phosphate <=> D-Ribulose5-phosphate | cytosol | 5.3.1.6 | SUDEN_RS05855 | -
D-Ribulose-5-phosphate 3-epimerase | D-Ribulose5-phosphate <=> D-Xylulose5-phosphate | cytosol | 5.1.3.1 | SUDEN_RS08350 | -
ATP:D-ribose-5-phosphate diphosphotransferase | ATP + ribose-5-phosphate <=> AMP + H+ + PRPP | cytosol | 2.7.6.1 | SUDEN_RS08525 | -